Fructose and mannose metabolism in an organism or community that the file does not name
Subsystem of StreptococcusLutetiensis.mdl (vicru93/Community-scale-metabolic-modelling-in-AD), a genome-scale metabolic model of an organism or community that the file does not name. It holds 3 reactions and 8 genes.
The model file names no subsystems; reactions are grouped by the subsystem or pathway that their identifiers have in BiGG, VMH, KEGG or MetaCyc, so a group may be only a fragment of its pathway.

reaction | equation | compartment | EC | gene rule | PMID
rxn06578_c0: Protein-N(pai)-phosphohistidine:sugar N(pai)-phosphotransferase | L-Sorbose + Protein N-pros-phosphohistidine <-> L-Sorbose 1P + Protein histidine | cytosol | 2.7.1.69 | REF_Streptococcus_lutetiensis_RAST.CDS.302 and REF_Streptococcus_lutetiensis_RAST.CDS.276 | -
rxn01492_c0: ATP:D-fructose-1-phosphate 6-phosphotransferase | ATP + D-fructose-1-phosphate -> ADP + H+ + D-fructose-1,6-bisphosphate | cytosol | 2.7.1.56 | REF_Streptococcus_lutetiensis_RAST.CDS.1029_mRNA and REF_Streptococcus_lutetiensis_RAST.CDS.174_mRNA and REF_Streptococcus_lutetiensis_RAST.CDS.1029 and REF_Streptococcus_lutetiensis_RAST.CDS.174 | -
rxn01870_c0: D-Fructose 1-phosphate D-glyceraldehyde-3-phosphate-lyase | D-fructose-1-phosphate <-> Glycerone-phosphate + D-Glyceraldehyde | cytosol | 4.1.2.13 | REF_Streptococcus_lutetiensis_RAST.CDS.243_mRNA and REF_Streptococcus_lutetiensis_RAST.CDS.243 | -

Genes: REF_Streptococcus_lutetiensis_RAST.CDS.302, REF_Streptococcus_lutetiensis_RAST.CDS.276, REF_Streptococcus_lutetiensis_RAST.CDS.1029_mRNA, REF_Streptococcus_lutetiensis_RAST.CDS.174_mRNA, REF_Streptococcus_lutetiensis_RAST.CDS.1029, REF_Streptococcus_lutetiensis_RAST.CDS.174, REF_Streptococcus_lutetiensis_RAST.CDS.243_mRNA, REF_Streptococcus_lutetiensis_RAST.CDS.243